A KEGG organism pathway
Organism: Bordetella genomosp. 13 (Prokaryotes > Bacteria > Betaproteobacteria > Bordetella)
Genes are placed on KEGG's reference pathway by orthology. The organism may not use every step.
Only part of this genome's gene assignments is listed here.

Reactions
* L-Asparagine => L-Aspartate. L-Asparagine + H2O <=> L-Aspartate + Ammonia (R00485, EC 3.5.1.1). Catalysed by L-asparaginase: CAL15_23800; L-asparaginase / beta-aspartyl-peptidase: CAL15_16505.
* 3-Cyano-L-alanine => gamma-Glutamyl-beta-cyanoalanine. 3-Cyano-L-alanine + L-Glutamate <=> gamma-Glutamyl-beta-cyanoalanine + H2O (R03970, EC 2.3.2.2). Catalysed by gamma-glutamyltranspeptidase / glutathione hydrolase: CAL15_20125.
* 3-Aminopropiononitrile => gamma-Glutamyl-beta-aminopropiononitrile. 3-Aminopropiononitrile + L-Glutamate <=> gamma-Glutamyl-beta-aminopropiononitrile + H2O (R03971, EC 2.3.2.2). Catalysed by gamma-glutamyltranspeptidase / glutathione hydrolase: CAL15_20125.
* Glycine <=> L-Serine. 5,10-Methylenetetrahydrofolate + Glycine + H2O <=> Tetrahydrofolate + L-Serine (R00945, EC 2.1.2.1). Catalysed by glycine hydroxymethyltransferase: glyA (CAL15_20760).

The pathway described above: Cyanoamino acid metabolism - Bordetella genomosp. 13
KEGG pathway bgm00460
Class: Metabolism > Metabolism of other amino acids
